Folate and molybdopterin in an organism or community that the file does not name
Subsystem of AnabaenaPCC7120 (extrevaro/CYANICA), a genome-scale metabolic model of an organism or community that the file does not name. It holds 33 reactions and 33 genes.

1. GTP 7,8-8,9-dihydrolase, EC 3.5.4.16
   H2O + GTP <-> Formamidopyrimidine nucleoside triphosphate  (vegetative cell cytoplasm)
   Genes: all4721 or alr5287

2. Formamidopyrimidine nucleoside triphosphate 7,8-8,9-dihydrolase, EC 3.5.4.16
   H2O + Formamidopyrimidine nucleoside triphosphate <-> Formate + 2,5-Diaminopyrimidine nucleoside triphosphate  (vegetative cell cytoplasm)
   Genes: all4721 or alr5287

3. GTP 7,8-8,9-dihydrolase, EC 3.5.4.16
   2,5-Diaminopyrimidine nucleoside triphosphate <-> 2,5-Diamino-6-(5'-triphosphoryl-3',4'-trihydroxy-2'-oxopentyl)-amino-4-oxopyrimidine  (vegetative cell cytoplasm)
   Genes: all4721 or alr5287

4. 2-Amino-4-hydroxy-6-(erythro-1,2,3-trihydroxypropyl), EC 3.5.4.16
   H2O + 7,8-Dihydroneopterin 3'-triphosphate <-> 2,5-Diamino-6-(5'-triphosphoryl-3',4'-trihydroxy-2'-oxopentyl)-amino-4-oxopyrimidine  (vegetative cell cytoplasm)
   Genes: all4721 or alr5287

5. 5,10-methylenetetrahydrofolate:NADP+ oxidoreductase, EC 1.5.1.5, 3.5.4.9, 6.3.4.3
   NADP+ + 5,10-Methylenetetrahydrofolate <-> NADPH + 5,10-Methenyltetrahydrofolate  (vegetative cell cytoplasm)
   Genes: alr0212

6. 5,10-Methenyltetrahydrofolate 5-hydrolase(decyclizing), EC 1.5.1.15, 1.5.1.5, 3.5.4.9, 6.3.4.3
   H2O + 5,10-Methenyltetrahydrofolate <-> H+ + 10-Formyltetrahydrofolate  (vegetative cell cytoplasm)
   Genes: alr0212

7. S-Aminomethyldihydrolipoylprotein:(6S)-tetrahydrofolate, EC 2.1.2.10
   Folinic acid <-> H2O + 5,10-Methenyltetrahydrofolate  (vegetative cell cytoplasm)
   Genes: all4609

8. rxn03005, EC 2.1.2.2
   H2O + 5,10-Methenyltetrahydrofolate + 5'-Phosphoribosylglycinamide -> H+ + Tetrahydrofolate + 5'-Phosphoribosyl-N-formylglycinamide  (vegetative cell cytoplasm)
   Genes: all0788 or alr1299

9. Tetrahydrofolate:L-glutamate gamma-ligase (ADP-forming), EC 6.3.2.12, 6.3.2.17
   ATP + L-Glutamate + Tetrahydrofolate <-> ADP + Pi + THF-L-glutamate  (vegetative cell cytoplasm)
   Genes: alr1026

10. 5-methyltetrahydrofolate:NADP+ oxidoreductase, EC 1.5.1.20
   H+ + NADPH + 5,10-Methylenetetrahydrofolate -> NADP+ + 5-Methyltetrahydrofolate  (vegetative cell cytoplasm)
   Genes: all0783

11. chorismate:L-glutamine aminotransferase, EC 2.6.1.85, 4.1.3.38
   L-Glutamine + Chorismate -> L-Glutamate + 4-Amino-4-deoxychorismate  (vegetative cell cytoplasm)
   Genes: alr3443

12. 7,8-dihydropteroate:L-glutamate ligase (ADP-forming), EC 6.3.2.12, 6.3.2.17
   ATP + L-Glutamate + Dihydropteroate -> ADP + Pi + Dihydrofolate  (vegetative cell cytoplasm)
   Genes: alr1026

13. 5,6,7,8-Tetrahydrofolate:NADP+ oxidoreductase, EC 1.5.1.3
   H+ + NADPH + Dihydrofolate -> NADP+ + Tetrahydrofolate  (vegetative cell cytoplasm)

14. 4-amino-4-deoxychorismate pyruvate-lyase, EC 2.6.1.85, 4.1.3.38
   4-Amino-4-deoxychorismate -> Pyruvate + 4-Aminobenzoate  (vegetative cell cytoplasm)
   Genes: alr1260

15. 2-Amino-4-hydroxy-6-hydroxymethyl-7,8-dihydropteridine:4-, EC 2.5.1.15, 2.7.6.3, 4.1.2.25
   4-Aminobenzoate + 2-Amino-4-hydroxy-6-hydroxymethyl-7,8-dihydropteridine -> H2O + Dihydropteroate  (vegetative cell cytoplasm)
   Genes: alr4386

16. 2-Amino-4-hydroxy-6-hydroxymethyl-7,8-dihydropteridine-, EC 2.5.1.15, 2.7.6.3, 4.1.2.25
   4-Aminobenzoate + 2-Amino-7,8-dihydro-4-hydroxy-6-(diphosphooxymethyl)pteridine -> PPi + Dihydropteroate  (vegetative cell cytoplasm)
   Genes: alr4386

17. 5-Formyltetrahydrofolate cyclo-ligase (ADP-forming), EC 6.3.3.2
   H+ + ATP + Folinic acid -> ADP + Pi + 5,10-Methenyltetrahydrofolate  (vegetative cell cytoplasm)
   Genes: all4825

18. 2-Amino-4-hydroxy-6-(erythro-1,2,3-trihydroxypropyl), EC 4.1.2.50, 4.2.3.12
   7,8-Dihydroneopterin 3'-triphosphate <-> 6-Pyruvoyltetrahydropterin + Triphosphate  (vegetative cell cytoplasm)
   Genes: alr0080 or alr4554

19. 6-carboxytetrahydropterin synthase, EC 4.1.2.50, 4.2.3.12
   H2O + 7,8-Dihydroneopterin 3'-triphosphate <-> Acetaldehyde + Triphosphate + 6-Carboxy-5,6,7,8-tetrahydropterin  (vegetative cell cytoplasm)
   Genes: alr0080 or alr4554

20. 6-carboxy-5,6,7,8-tetrahydropterin ammonia-lyase, EC 4.3.99.3
   6-Carboxy-5,6,7,8-tetrahydropterin <-> 7-Carboxy-7-carbaguanine + NH3  (vegetative cell cytoplasm)
   Genes: alr4161

21. 7-carboxy-7-carbaguanine:ammonia ligase (ADP-forming), EC 6.3.4.20
   ATP + NH3 + 7-Carboxy-7-carbaguanine -> H2O + ADP + Pi + 7-Cyano-7-carbaguanine  (vegetative cell cytoplasm)
   Genes: alr5095

22. queuine:NADP+ oxidoreductase, EC 1.7.1.13
   2 NADP+ + 7-Aminomethyl-7-carbaguanine <-> 2 H+ + 2 NADPH + 7-Cyano-7-carbaguanine  (vegetative cell cytoplasm)
   Genes: all1162

23. 2-Amino-4-hydroxy-6-(erythro-1,2,3-trihydroxypropyl), EC 3.1.3.1
   3 H2O + 7,8-Dihydroneopterin 3'-triphosphate -> 3 Pi + 2-Amino-4-hydroxy-6-(D-erythro-1,2,3-trihydroxypropyl)-7,8-dihydropteridine  (vegetative cell cytoplasm)
   Genes: all0207 or alr2234 or alr4976

24. 2-Amino-4-hydroxy-6-(D-erythro-1,2,3-trihydroxypropyl)-7,8-, EC 2.5.1.15, 2.7.6.3, 4.1.2.25
   2-Amino-4-hydroxy-6-(D-erythro-1,2,3-trihydroxypropyl)-7,8-dihydropteridine -> Glycolaldehyde + 2-Amino-4-hydroxy-6-hydroxymethyl-7,8-dihydropteridine  (vegetative cell cytoplasm)
   Genes: alr3512

25. glycolaldehyde:NAD+ oxidoreductase, EC 1.2.1.21
   H2O + NAD+ + Glycolaldehyde -> H+ + NADH + Glycolate  (vegetative cell cytoplasm)

26. ATP:2-amino-4-hydroxy-6-hydroxymethyl-7,8-dihydropteridine, EC 2.5.1.15, 2.7.6.3, 4.1.2.25
   ATP + 2-Amino-4-hydroxy-6-hydroxymethyl-7,8-dihydropteridine <-> AMP + 2-Amino-7,8-dihydro-4-hydroxy-6-(diphosphooxymethyl)pteridine  (vegetative cell cytoplasm)
   Genes: asr2953

27. Dihydroneopterin triphosphate pyrophosphatase, EC 3.6.1.-
   H2O + 7,8-Dihydroneopterin 3'-triphosphate -> PPi + Dihydroneopterin phosphate  (vegetative cell cytoplasm)
   Genes: all3870 or alr2484 or all3899

28. Dihydroneopterin monophosphate dephosphorylase, EC 3.6.1.-
   H2O + Dihydroneopterin phosphate -> Pi + 2-Amino-4-hydroxy-6-(D-erythro-1,2,3-trihydroxypropyl)-7,8-dihydropteridine  (vegetative cell cytoplasm)
   Genes: all3870 or alr2484 or all3899

29. GTP 8,9-lyase (cyclic pyranopterin monophosphate-forming), EC 4.1.99.18
   H2O + GTP <-> PPi + Precursor Z  (vegetative cell cytoplasm)
   Genes: all3865 and alr3382

30. R09395, EC 2.8.1.12
   Precursor Z + 2 [MoaD]-COSH -> Molybdopterin + 2 [MoaD]-COOH  (vegetative cell cytoplasm)
   Genes: all1638 and asl4353

31. RN0064, EC 2.7.7.80
   [MoaD]-COOH + ATP -> [MoaD]-CO-AMP + PPi  (vegetative cell cytoplasm)
   Genes: all2906

32. RN0065
   [IscS]-S-sulfanylcysteine + [MoaD]-CO-AMP -> [MoaD]-COSH + [IscS]-cysteine + AMP  (vegetative cell cytoplasm)

33. L-cysteine:[ThiI] sulfurtransferase, EC 2.8.1.7
   [IscS]-cysteine + L-Cysteine -> [IscS]-S-sulfanylcysteine + L-Alanine  (vegetative cell cytoplasm)
   Genes: all1457 or alr2505 or alr3088